Organism: Homo sapiens
Category: Metabolite Pathway / Metabolic

## Steps
1. NADH + Dihydroxyacetone phosphate + Hydrogen Ion => NAD + Glycerol 3-phosphate; catalysed by Glycerol-3-phosphate dehydrogenase [NAD(+)], cytoplasmic (GPD1)
2. Docosanoyl-CoA + Glycerol 3-phosphate => Coenzyme A + LPA(22:0/0:0); catalysed by Glycerol-3-phosphate acyltransferase 1, mitochondrial (GPAM)
3. Pentadecanoyl-CoA + LPA(22:0/0:0) => Coenzyme A + PA(22:0/15:0); catalysed by 1-acyl-sn-glycerol-3-phosphate acyltransferase alpha (AGPAT1)
4. Water + PA(22:0/15:0) => DG(22:0/15:0/0:0) + Phosphate; catalysed by Phosphatidate phosphatase LPIN1 (LPIN1)
5. DG(22:0/15:0/0:0) + Lauroyl-CoA => Coenzyme A + TG(22:0/15:0/12:0); catalysed by Diacylglycerol O-acyltransferase 1 (DGAT1)

## Linked pathways
Glycolysis via Dihydroxyacetone phosphate

## Proteins
Glycerol-3-phosphate acyltransferase 1, mitochondrial (GPAM, Q9HCL2); Glycerol-3-phosphate dehydrogenase [NAD(+)], cytoplasmic (GPD1, P21695); 1-acyl-sn-glycerol-3-phosphate acyltransferase alpha (AGPAT1, Q99943); Diacylglycerol O-acyltransferase 1 (DGAT1, O75907); Phosphatidate phosphatase LPIN1 (LPIN1, Q14693)

## Metabolites
Coenzyme A; DG(22:0/15:0/0:0); Dihydroxyacetone phosphate; Docosanoyl-CoA; Glycerol 3-phosphate; Hydrogen Ion; LPA(22:0/0:0); Lauroyl-CoA; NAD; NADH; PA(22:0/15:0); Pentadecanoyl-CoA; Phosphate; TG(22:0/15:0/12:0); Water

## Description
A triglyceride (TG, triacylglycerol, TAG, or triacylglyceride) is an ester derived from glycerol and three fatty acids. Triglycerides are the main constituents of body fat in humans and other animals, as well as vegetable fat. They are also present in the blood to enable the bidirectional transference of adipose fat and blood glucose from the liver, and are a major component of human skin oils. (Wikipedia) De novo biosynthesis of triglycerides is also known as the phosphatidic acid pathway, and it is mainly associated with the liver and adipose tissue. All membrane-localized enzymes are coloured dark green in the image. First, dihydroxyacetone phosphate (or glycerone phosphate) from glycolysis is used by the cytosolic enzyme glycerol-3-phosphate dehydrogenase [NAD(+)] to synthesize sn-glycerol 3-phosphate. Second, the mitochondrial outer membrane enzyme glycerol-3-phosphate acyltransferase esterifies an acyl-group to the sn-1 position of sn-glycerol 3-phosphate to form 1-acyl-sn-glycerol 3-phosphate (lysophosphatidic acid or LPA). The next three steps are localized to the endoplasmic reticulum membrane. The enzyme 1-acyl-sn-glycerol-3-phosphate acyltransferase converts LPA into phosphatidic acid (1,2-diacyl-sn-glycerol 3-phosphate) by esterifying an acyl-group to the sn-2 position of the glycerol backbone. Next, magnesium-dependent phosphatidate phosphatase catalyzes the conversion of phosphatidic acid into diacylglycerol. Last, the enzyme diacylglycerol O-acyltransferase synthesizes triacylglycerol from diacylglycerol and a fatty acyl-CoA.

## References
PMID 18238778, PMID 21873652, PMID 16214399, PMID 8944226, PMID 24549054, PMID 7772607, PMID 14702039, PMID 17974005

Pathway: De Novo Triacylglycerol Biosynthesis TG(22:0/15:0/12:0) (SMP0026539, PW027414)